A KEGG organism pathway
Organism: Brachybacterium sp. GU-2 (Prokaryotes > Bacteria > Actinomycetota > Brachybacterium)
Projected from a reference pathway through KEGG orthologs, so not all of it need apply to this organism.

Interactions and regulation (reference wiring, genes placed by orthology):
  RBL05_04445 [luxS] is linked to R-THMF (relation type not given).

Genes:
  RBL05_04445: S-ribosylhomocysteine lyase [K07173; EC 4.4.1.21]
  RBL05_05665: anthranilate synthase component I [K01657; EC 4.1.3.27]
  RBL05_00470: 3-deoxy-7-phosphoheptulonate synthase [K01626; EC 2.5.1.54]
  RBL05_05365: 3-deoxy-7-phosphoheptulonate synthase class II [K01626; EC 2.5.1.54]
  RBL05_01455: long-chain fatty acid--CoA ligase [K01897; EC 6.2.1.3]
  RBL05_05340: long-chain fatty acid--CoA ligase [K01897; EC 6.2.1.3]
  RBL05_12175: Crp/Fnr family transcriptional regulator [K10914]
  RBL05_03030: ABC transporter substrate-binding protein [K15580]
  RBL05_03035: ABC transporter permease [K15581]
  RBL05_03040: ABC transporter permease [K15582]
  RBL05_03045: ABC transporter ATP-binding protein [K10823]
  RBL05_07570: ABC transporter substrate-binding protein [K02035]
  RBL05_15095: ABC transporter substrate-binding protein [K02035]
  RBL05_01420: ABC transporter permease [K02033]
  RBL05_15090: ABC transporter permease [K02033]
  RBL05_01415: ABC transporter permease [K02034]
  RBL05_07560: ABC transporter permease [K02034]
  RBL05_15085: ABC transporter permease [K02034]
  RBL05_01410: ABC transporter ATP-binding protein [K02031]
  RBL05_07555: ABC transporter ATP-binding protein [K02031]
  RBL05_15100: ABC transporter ATP-binding protein [K02031]
  secE (RBL05_10715): (GenBank) preprotein translocase subunit SecE [K03073]
  secG (RBL05_05870): (GenBank) preprotein translocase subunit SecG [K03075]
  secY (RBL05_10520): (GenBank) preprotein translocase subunit SecY [K03076]
  secA (RBL05_09020): (GenBank) preprotein translocase subunit SecA [K03070; EC 7.4.2.8]
  ffh (RBL05_02445): (GenBank) signal recognition particle protein [K03106; EC 3.6.5.4]

The pathway described above: Quorum sensing - Brachybacterium sp. GU-2
KEGG pathway brac02024
Class: Cellular Processes > Cellular community - prokaryotes

Quorum sensing (QS) is a regulatory system that allows bacteria to share information about cell density and adjust gene expression accordingly. All QS bacteria produce and release chemical signal molecules called autoinducers (AIs) that increase in concentration as a function of cell density. The most commonly studied AIs belong to one of the following three categories: acylated homoserine lactones, also referred to as AI-1, used by Gram-negative bacteria; peptide signals, used by Gram-positive bacteria; and AI-2, used by both Gram-negative and Gram-positive bacteria. QS can be divided into at least 4 steps: production of AIs by the bacterial cell; release of AIs, either actively or passively, into the surrounding environment; recognition of AIs by specific receptors; and leading to changes in gene regulation once they exceed a threshold concentration. The processes controlled by QS include virulence, competence, conjugation, antibiotic production, motility, sporulation, and biofilm formation.
